EMBL GEMs Campylobacter jejuni subsp jejuni NCTC 11168 ATCC 700819: Murein Biosynthesis
Organism: Campylobacter jejuni subsp jejuni NCTC 11168 ATCC 700819
4 reactions and 3 genes.
The model file names no subsystems; reactions are grouped by the subsystem or pathway that their identifiers have in BiGG, VMH, KEGG or MetaCyc, so a group may be only a fragment of its pathway.

- N-Acetyl-D-mannosamine + H2O + Phosphoenolpyruvate -> N-Acetylneuraminate + Phosphate in the cytosol. N-Acetylneuraminate pyruvate-lyase (EC 2.5.1.56), encoded by YP_002344716.1.
- 2 Undecaprenyl-diphospho-N-acetylmuramoyl-(N-acetylglucosamine)-L-ala-D-glu-meso-2,6-diaminopimeloyl-D-ala-D-ala [cytosol] -> 2 H+ [cytosol] + 2 Undecaprenyl diphosphate [cytosol] + Two linked disacharide pentapeptide murein units (uncrosslinked, middle of chain) [periplasm]. Murein polymerizing transglycosylase, encoded by YP_002343940.1 or YP_002343956.1.
- H2O + Two linked disacharide pentapeptide murein units (uncrosslinked, middle of chain) -> D-Alanine + Two linked disacharide pentapeptide and tetrapeptide murein units (uncrosslinked, middle of chain) in the periplasm. Murein D,D-carboxypeptidase (murein5p5p) (periplasm) (EC 3.4.16.4), no gene assigned.
- H2O + Two linked disacharide pentapeptide and tetrapeptide murein units (uncrosslinked, middle of chain) -> D-Alanine + Two linked disacharide tetrapeptide murein units (uncrosslinked, middle of chain) in the periplasm. Murein D,D-carboxypeptidase (murein5p4p) (periplasm) (EC 3.4.16.4), no gene assigned.

Genes: YP_002344716.1, YP_002343940.1, YP_002343956.1